Glycine, serine and threonine metabolism in Enterobacter sp. (strain 638)
Subsystem of Path2Models BMID000000141544, a genome-scale metabolic model of Enterobacter sp. (strain 638). It holds 35 reactions and 55 genes.
The model assigns no subsystems; reactions are grouped by the KEGG pathway of their KEGG reaction, so a group may be only a fragment of its pathway. Arrows are two-way because the pipeline did not curate directions.

reaction | equation | compartment | EC | gene rule | PMID
MNXR30981_i: L-2,4-diaminobutyrate:2-oxoglutarate 4-aminotransferase | 2-oxoglutarate + L-2,4-diazaniumylbutyrate <-> L-aspartate 4-semialdehyde + L-glutamate | intracellular | 2.6.1.-, 2.6.1.76 | Ent638_2713 | -
MNXR832_i: L-Aspartate-4-semialdehyde:NADP+ oxidoreductase (phosphorylating) | H(+) + 4-phosphonato-L-aspartic acid(2-) + NADPH <-> L-aspartate 4-semialdehyde + NADP(+) + phosphate | intracellular | 1.2.1.11 | Ent638_3841 or MetaCyc_GJC8_930_MONOMER | -
MNXR3044_i: L-Homoserine:NAD+ oxidoreductase | H(+) + NADH(2-) + L-aspartate 4-semialdehyde <-> L-homoserine zwitterion + NAD(+) | intracellular | 1.1.1.3 | Ent638_0564 or Ent638_4034 | -
MNXR3047_i: ATP:L-homoserine O-phosphotransferase | H(+) + O-phosphonato-L-homoserine(2-) + ADP <-> ATP + L-homoserine zwitterion | intracellular | 2.7.1.39 | Ent638_0565 or MetaCyc_GJC8_1231_MONOMER | -
MNXR3045_i: L-homoserine:NADP+ oxidoreductase | H(+) + L-aspartate 4-semialdehyde + NADPH <-> L-homoserine zwitterion + NADP(+) | intracellular | 1.1.1.3 | Ent638_0564 or Ent638_4034 or MetaCyc_GJC8_1232_MONOMER | -
MNXR3016_i: D-Glycerate:NADP+ 2-oxidoreductase | H(+) + 3-hydroxypyruvate + NADPH <-> D-glycerate + NADP(+) | intracellular | 1.1.1.79, 1.1.1.81, 1.1.1.92 | Ent638_1549 | -
MNXR2756_i: ATP:(R)-glycerate 3-phosphotransferase | H(+) + 3-phospho-D-glycerate + ADP <-> D-glycerate + ATP | intracellular | 2.7.1.31 | Ent638_3239 or Ent638_3566 or MetaCyc_GJC8_1046_MONOMER | -
MNXR2769_i: D-Glycerate:NAD+ 2-oxidoreductase | H(+) + NADH(2-) + 3-hydroxypyruvate <-> D-glycerate + NAD(+) | intracellular | 1.1.1.26, 1.1.1.29, 1.1.1.79, 1.1.1.81 | Ent638_1549 | -
MNXR2757_i: ATP:(R)-glycerate 2-phosphotransferase | H(+) + 2-phospho-D-glycerate + ADP <-> D-glycerate + ATP | intracellular | 2.7.1.165, 2.7.1.31 | MetaCyc_GJC8_1046_MONOMER | -
MNXR4184_i: 3-Phospho-D-glycerate:NAD+ 2-oxidoreductase | H(+) + NADH(2-) + 3-phospho-hydroxypyruvate <-> 3-phospho-D-glycerate + NAD(+) | intracellular | 1.1.1.95 | Ent638_3332 | -
MNXR4195_i: 2-Phospho-D-glycerate 2,3-phosphomutase | 3-phospho-D-glycerate <-> 2-phospho-D-glycerate | intracellular | 5.4.2.1, 5.4.2.4 | Ent638_0123 or Ent638_0556 or Ent638_1246 or MetaCyc_GJC8_226_MONOMER or MetaCyc_GJC8_898_MONOMER or MetaCyc_GJC8_1513_MONOMER | -
MNXR5057_i: L-threonine:NAD+ oxidoreductase | 2 H(+) + NADH(2-) + L-2-amino-3-oxobutanoate <-> L-threonine zwitterion + NAD(+) | intracellular | 1.1.1.103 | Ent638_0119 or MetaCyc_GJC8_1916_MONOMER | -
MNXR2572_i: dihydrolipoylprotein:NAD+ oxidoreductase | H(+) + NADH(2-) + lipoylprotein <-> dihydrolipoylprotein + NAD(+) | intracellular | 1.8.1.4 | Ent638_0662 | -
MNXR55550_i: S-aminomethyldihydrolipoylprotein:(6S)-tetrahydrofolate aminomethyltransferase (ammonia-forming) | NH4(+) + dihydrolipoylprotein + (6R)-5,10-methylenetetrahydrofolate <-> (6S)-5,6,7,8-tetrahydrofolate + S(8)-aminomethyldihydrolipoylprotein | intracellular | 2.1.2.10 | Ent638_3324 or Ent638_3036 | -
MNXR55549_i: glycine:lipoylprotein oxidoreductase (decarboxylating and acceptor-aminomethylating) | CO(2) + S(8)-aminomethyldihydrolipoylprotein <-> glycine + lipoylprotein | intracellular | 1.4.4.2 | Ent638_3322 | -
MNXR5056_i: L-Allothreonine acetaldehyde-lyase | glycine + acetaldehyde <-> L-allothreonine zwitterion | intracellular | 4.1.2.48, 4.1.2.49, 4.1.2.5 | Ent638_1386 | -
MNXR2619_i: 5,10-Methylenetetrahydrofolate:glycine hydroxymethyltransferase | (6R)-5,10-methylenetetrahydrofolate + H2O + glycine <-> L-serine + (6S)-5,6,7,8-tetrahydrofolate | intracellular | 2.1.2.1 | Ent638_3036 or Ent638_3324 or MetaCyc_GJC8_940_MONOMER | -
MNXR1363_i: L-serine hydro-lyase (adding homocysteine; L-cystathionine-forming) | H2O + L-cystathionine dizwitterion <-> homocysteine zwitterion + L-serine | intracellular | 4.2.1.22 | Ent638_1770 | -
MNXR949_i: Trimethylaminoacetate:L-homosysteine S-methyltransferase | homocysteine zwitterion + betaine <-> N,N-dimethylglycine zwitterion + L-methionine zwitterion | intracellular | 2.1.1.5 | Ent638_0222 or Ent638_0828 or Ent638_1987 or Ent638_2113 or Ent638_3967 | -
MNXR4486_i: O-phospho-L-serine phosphohydrolase | H2O + O-phospho-L-serine <-> L-serine + phosphate | intracellular | 3.1.3.2, 3.1.3.26, 3.1.3.3, 3.1.3.8 | Ent638_0547 | -
MNXR4812_i: L-serine ammonia-lyase | NH4(+) + pyruvate <-> L-serine | intracellular | 4.2.1.13, 4.3.1.15, 4.3.1.17, 4.3.1.19 | Ent638_2383 or Ent638_3250 or Ent638_3564 or Ent638_4011 or MetaCyc_GJC8_101_MONOMER or MetaCyc_GJC8_102_MONOMER | -
MNXR58187_i: CDP-diacylglycerol:L-serine 3-phosphatidyltransferase | H(+) + CMP + 3-sn-phosphatidyl-L-serine <-> a CDP-diacylglycerol + L-serine | intracellular | 2.7.8.8 | Ent638_3070 | -
MNXR5139_i: L-serine hydro-lyase [adding 1-C-(indol-3-yl)glycerol 3-phosphate; L-tryptophan and glyceraldehyde-3-phosphate-forming] | H2O + D-glyceraldehyde 3-phosphate + L-tryptophan zwitterion <-> L-serine + (1S,2R)-1-C-(indol-3-yl)glycerol 3-phosphate(2-) | intracellular | 4.2.1.20 | Ent638_2207 or Ent638_2208 or MetaCyc_GJC8_1645_MONOMER or MetaCyc_GJC8_1646_MONOMER | -
MNXR35532_i: L-serine hydro-lyase (adding hydrogen sulfide, L-cysteine-forming) | H2O + L-cysteine zwitterion <-> H(+) + L-serine + hydrogen sulfide | intracellular | 4.2.1.22, 4.4.1.1 | Ent638_1770 | -
MNXR5465_i: L-Serine:glyoxylate aminotransferase | L-serine + glyoxylate <-> glycine + 3-hydroxypyruvate | intracellular | 2.6.1.45 | Ent638_3036 | -
MNXR5055_i: L-threonine acetaldehyde-lyase (glycine-forming) | glycine + acetaldehyde <-> L-threonine zwitterion | intracellular | 4.1.2.48, 4.1.2.5 | Ent638_1386 | -
MNXR5058_i: L-threonine ammonia-lyase (2-oxobutanoate-forming) | NH4(+) + 2-oxobutanoate <-> L-threonine zwitterion | intracellular | 4.3.1.19 | Ent638_3564 or Ent638_4011 or MetaCyc_GJC8_414_MONOMER | -
MNXR5064_i: O-phospho-L-homoserine phosphate-lyase (adding water;L-threonine-forming) | O-phosphonato-L-homoserine(2-) + H2O <-> L-threonine zwitterion + phosphate | intracellular | 4.2.3.1, 4.2.99.2 | Ent638_0566 or MetaCyc_GJC8_1928_MONOMER | -
MNXR2743_i: Acetyl-CoA:glycine C-acetyltransferase | H(+) + CoA + L-2-amino-3-oxobutanoate <-> acetyl-CoA(4-) + glycine | intracellular | 2.3.1.29, 2.3.1.37 | Ent638_0118 | -
MNXR32268_i: 3-Phosphoserine:2-oxoglutarate aminotransferase | 2-oxoglutarate + O-phospho-L-serine <-> 3-phospho-hydroxypyruvate + L-glutamate | intracellular | 2.6.1.52 | Ent638_1427 | -
MNXR1358_i: L-cystathionine cysteine-lyase (deaminating; 2-oxobutanoate-forming) | H2O + L-cystathionine dizwitterion <-> NH4(+) + 2-oxobutanoate + L-cysteine zwitterion | intracellular | 4.4.1.1 | Ent638_1769 | -
MNXR4811_i: D-serine ammonia-lyase | NH4(+) + pyruvate <-> D-serine zwitterion | intracellular | 4.3.1.18 | Ent638_0021 | -
MNXR314_i: aminoacetone:oxygen oxidoreductase(deaminating) | NH4(+) + hydrogen peroxide + methylglyoxal <-> ammonioacetone + H2O + dioxygen | intracellular | 1.4.3.21, 1.4.3.4 | - | -
MNXR861_i: ATP:L-aspartate 4-phosphotransferase | ATP + L-aspartate(1-) <-> 4-phosphonato-L-aspartic acid(2-) + ADP | intracellular | 2.7.2.4 | Ent638_0229 or Ent638_0564 or Ent638_4034 or MetaCyc_GJC8_382_MONOMER | -
MNXR8729_i: L-2,4-diaminobutanoate carboxy-lyase | H(+) + L-2,4-diazaniumylbutyrate <-> CO(2) + propane-1,3-diamine | intracellular | 4.1.1.86 | Ent638_2714 | -

Genes: Ent638_0123, Ent638_0556, Ent638_1246, MetaCyc_GJC8_226_MONOMER, MetaCyc_GJC8_898_MONOMER, MetaCyc_GJC8_1513_MONOMER, Ent638_2713, Ent638_3239, Ent638_3566, MetaCyc_GJC8_1046_MONOMER, Ent638_3332, Ent638_1770, Ent638_1769, Ent638_1386, Ent638_0229, Ent638_0564, Ent638_4034, MetaCyc_GJC8_382_MONOMER, Ent638_1427, Ent638_0547, Ent638_3036, Ent638_3324, MetaCyc_GJC8_940_MONOMER, Ent638_3564, Ent638_4011, MetaCyc_GJC8_414_MONOMER, Ent638_0566, MetaCyc_GJC8_1928_MONOMER, Ent638_0119, MetaCyc_GJC8_1916_MONOMER, Ent638_0118, Ent638_3841, MetaCyc_GJC8_930_MONOMER, Ent638_2383, Ent638_3250, MetaCyc_GJC8_101_MONOMER, MetaCyc_GJC8_102_MONOMER, Ent638_0565, MetaCyc_GJC8_1231_MONOMER, Ent638_3322, MetaCyc_GJC8_1232_MONOMER, Ent638_0021, Ent638_1549, Ent638_0662, Ent638_3070, Ent638_2207, Ent638_2208, MetaCyc_GJC8_1645_MONOMER, MetaCyc_GJC8_1646_MONOMER, Ent638_2714, Ent638_0222, Ent638_0828, Ent638_1987, Ent638_2113, Ent638_3967